One subsystem of GCA_042849935.1 (dienerlab/2026_strain_course), a genome-scale metabolic model of an organism or community that the file does not name: 23 reactions and 13 genes.

1. ATP:acetate phosphotransferase, EC 2.7.2.1
   ATP + Acetate <=> ADP + Acetylphosphate  (cytosol)
   Genes: BAABZL010000001_1_2811 or BAABZL010000001_1_3536

2. Ethanol:NAD+ oxidoreductase, EC 1.1.1.1
   NAD + Ethanol <=> H+ + NADH + Acetaldehyde  (cytosol)
   Genes: BAABZL010000001_1_1626 or BAABZL010000001_1_2250 or BAABZL010000001_1_370 or BAABZL010000001_1_4025 or BAABZL010000001_1_4303 or BAABZL010000001_1_5797 or BAABZL010000001_1_5799

3. propanoyl-CoA:phosphate propanoyltransferase, EC 2.3.1.222
   Phosphate + Propionyl-CoA <=> CoA + Propionyl phosphate  (cytosol)
   Genes: BAABZL010000001_1_2258 or BAABZL010000001_1_2810

4. ATP:propanoate phosphotransferase, EC 2.7.2.15, 2.7.2.1
   ATP + Propionate <=> ADP + Propionyl phosphate  (cytosol)
   Genes: BAABZL010000001_1_2811 or BAABZL010000001_1_3536

5. Glycerol:NAD+ oxidoreductase, EC 1.1.1.1
   NAD + Glycerol <=> H+ + NADH + D-Glyceraldehyde  (cytosol)
   Genes: BAABZL010000001_1_1626 or BAABZL010000001_1_2250 or BAABZL010000001_1_370 or BAABZL010000001_1_4025 or BAABZL010000001_1_4303 or BAABZL010000001_1_5133 or BAABZL010000001_1_5797 or BAABZL010000001_1_5799

6. ATP:butanoate 1-phosphotransferase, EC 2.7.2.7, 2.7.2.1, 2.7.2.15, 2.7.2.14
   ATP + Butyrate <=> ADP + Butanoylphosphate  (cytosol)
   Genes: BAABZL010000001_1_2113

7. Retinol:NAD+ oxidoreductase, EC 1.1.1.1
   NAD + Retinol <=> H+ + NADH + Retinal  (cytosol)
   Genes: BAABZL010000001_1_1626 or BAABZL010000001_1_2250 or BAABZL010000001_1_370 or BAABZL010000001_1_4025 or BAABZL010000001_1_4303 or BAABZL010000001_1_5797 or BAABZL010000001_1_5799

8. (R)-Mevalonate:NAD+ oxidoreductase, EC 1.1.1.1
   NADH + Mevaldate => NAD + Mevalonic acid  (cytosol)
   Genes: BAABZL010000001_1_1626 or BAABZL010000001_1_2250 or BAABZL010000001_1_370 or BAABZL010000001_1_4025 or BAABZL010000001_1_4303 or BAABZL010000001_1_5797 or BAABZL010000001_1_5799

9. Propane-1,3-diol:NAD+ 1-oxidoreductase, EC 1.1.1.1
   H+ + NADH + Propanal <=> NAD + Optal  (cytosol)
   Genes: BAABZL010000001_1_1626 or BAABZL010000001_1_2250 or BAABZL010000001_1_370 or BAABZL010000001_1_4025 or BAABZL010000001_1_4303 or BAABZL010000001_1_5797 or BAABZL010000001_1_5799

10. Phenylethylalcohol:NAD+ oxidoreductase, EC 1.1.1.1
   NAD + 2-phenylethanol <=> H+ + NADH + alpha-Tolualdehyde  (cytosol)
   Genes: BAABZL010000001_1_1626 or BAABZL010000001_1_2250 or BAABZL010000001_1_370 or BAABZL010000001_1_4025 or BAABZL010000001_1_4303 or BAABZL010000001_1_5797 or BAABZL010000001_1_5799

11. ATP:branched-chain-fatty-acid 1-phosphotransferase, EC 2.7.2.7, 2.7.2.1, 2.7.2.15, 2.7.2.14
   H+ + ATP + Isobutyrate <=> ADP + 2-Methylpropionyl phosphate  (cytosol)
   Genes: BAABZL010000001_1_2113

12. 4-Hydroxyphenylethanol:NAD+ oxidoreductase, EC 1.1.1.1
   NAD + Tyrosol <=> H+ + NADH + 4-Hydroxyphenylacetaldehyde  (cytosol)
   Genes: BAABZL010000001_1_1626 or BAABZL010000001_1_2250 or BAABZL010000001_1_370 or BAABZL010000001_1_4025 or BAABZL010000001_1_4303 or BAABZL010000001_1_5797 or BAABZL010000001_1_5799

13. rxn03282, EC 1.1.1.1
   NAD + 5beta-Cholestane-3alpha,7alpha,26-triol <=> H+ + NADH + 3alpha,7alpha-Dihydroxy-5beta-cholestan-26-al  (cytosol)
   Genes: BAABZL010000001_1_1626 or BAABZL010000001_1_2250 or BAABZL010000001_1_370 or BAABZL010000001_1_4025 or BAABZL010000001_1_4303 or BAABZL010000001_1_5797 or BAABZL010000001_1_5799

14. 3,4-Dihydroxyphenylethyleneglycol:NAD+ oxidoreductase, EC 1.1.1.1
   NAD + 3,4-Dihydroxyphenylethyleneglycol <=> H+ + NADH + 3,4-Dihydroxymandelaldehyde  (cytosol)
   Genes: BAABZL010000001_1_1626 or BAABZL010000001_1_2250 or BAABZL010000001_1_370 or BAABZL010000001_1_4025 or BAABZL010000001_1_4303 or BAABZL010000001_1_5797 or BAABZL010000001_1_5799

15. 3-Methylbutanol:NAD(P) oxidoreductase, EC 1.1.1.1
   NAD + Isoamyl alcohol <=> H+ + NADH + 3-Methylbutanal  (cytosol)
   Genes: BAABZL010000001_1_1626 or BAABZL010000001_1_2250 or BAABZL010000001_1_370 or BAABZL010000001_1_4025 or BAABZL010000001_1_4303 or BAABZL010000001_1_5797 or BAABZL010000001_1_5799

16. 1-hydroxymethylnaphthalene:NAD+ oxidoreductase, EC 1.1.1.1
   NAD + 1-Naphthalenemethanol <=> H+ + NADH + 1-Naphthaldehyde  (cytosol)
   Genes: BAABZL010000001_1_1626 or BAABZL010000001_1_2250 or BAABZL010000001_1_370 or BAABZL010000001_1_4025 or BAABZL010000001_1_4303 or BAABZL010000001_1_5797 or BAABZL010000001_1_5799

17. (2-naphthyl)methanol:NAD+ oxidoreductase, EC 1.1.1.1
   NAD + (2-Naphthyl)methanol <=> H+ + NADH + 2-Naphthaldehyde  (cytosol)
   Genes: BAABZL010000001_1_1626 or BAABZL010000001_1_2250 or BAABZL010000001_1_370 or BAABZL010000001_1_4025 or BAABZL010000001_1_4303 or BAABZL010000001_1_5797 or BAABZL010000001_1_5799

18. Trichloroethanol:NAD+ oxidoreductase, EC 1.1.1.1
   H+ + NADH + Chloral hydrate => H2O + NAD + Trichloroethanol  (cytosol)
   Genes: BAABZL010000001_1_1626 or BAABZL010000001_1_2250 or BAABZL010000001_1_370 or BAABZL010000001_1_4025 or BAABZL010000001_1_4303 or BAABZL010000001_1_5797 or BAABZL010000001_1_5799

19. alcophosphamide:NAD+ oxidoreductase, EC 1.1.1.1
   H+ + NADH + Aldophosphamide <=> NAD + Alcophosphamide  (cytosol)
   Genes: BAABZL010000001_1_1626 or BAABZL010000001_1_2250 or BAABZL010000001_1_370 or BAABZL010000001_1_4025 or BAABZL010000001_1_4303 or BAABZL010000001_1_5797 or BAABZL010000001_1_5799

20. 2-phenyl-1,3-propanediol monocarbamate:NAD+ oxidoreductase, EC 1.1.1.1
   NAD + 2-Phenyl-1,3-propanediol monocarbamate <=> H+ + NADH + 3-Carbamoyl-2-phenylpropionaldehyde  (cytosol)
   Genes: BAABZL010000001_1_1626 or BAABZL010000001_1_2250 or BAABZL010000001_1_370 or BAABZL010000001_1_4025 or BAABZL010000001_1_4303 or BAABZL010000001_1_5797 or BAABZL010000001_1_5799

21. 4-hydroxy-5-phenyltetrahydro-1,3-oxazin-2-one:NAD+ oxidoreductase, EC 1.1.1.1
   NAD + 4-Hydroxy-5-phenyltetrahydro-1,3-oxazin-2-one <=> H+ + NADH + 5-Phenyl-1,3-oxazinane-2,4-dione  (cytosol)
   Genes: BAABZL010000001_1_1626 or BAABZL010000001_1_2250 or BAABZL010000001_1_370 or BAABZL010000001_1_4025 or BAABZL010000001_1_4303 or BAABZL010000001_1_5797 or BAABZL010000001_1_5799

22. trans-3-Chloro-2-propene-1-ol:NAD+ oxidoreductase, EC 1.1.1.1
   NAD + trans-3-Chloro-2-propene-1-ol <=> H+ + NADH + 3-Chloroallyl aldehyde  (cytosol)
   Genes: BAABZL010000001_1_1626 or BAABZL010000001_1_2250 or BAABZL010000001_1_370 or BAABZL010000001_1_4025 or BAABZL010000001_1_4303 or BAABZL010000001_1_5797 or BAABZL010000001_1_5799

23. cis-3-Chloro-2-propene-1-ol:NAD+ oxidoreductase, EC 1.1.1.1
   NAD + cis-3-Chloro-2-propene-1-ol <=> H+ + NADH + cis-3-Chloroallyl aldehyde  (cytosol)
   Genes: BAABZL010000001_1_1626 or BAABZL010000001_1_2250 or BAABZL010000001_1_370 or BAABZL010000001_1_4025 or BAABZL010000001_1_4303 or BAABZL010000001_1_5797 or BAABZL010000001_1_5799

Genes: BAABZL010000001_1_2811, BAABZL010000001_1_3536, BAABZL010000001_1_1626, BAABZL010000001_1_2250, BAABZL010000001_1_370, BAABZL010000001_1_4025, BAABZL010000001_1_4303, BAABZL010000001_1_5797, BAABZL010000001_1_5799, BAABZL010000001_1_2258, BAABZL010000001_1_2810, BAABZL010000001_1_5133, BAABZL010000001_1_2113

Subsystem: (S)-propane-1,2-diol degradation